Chlorocyclohexane and chlorobenzene degradation in Mobiluncus curtisii (strain ATCC 43063 / DSM 2711 / V125)
Subsystem of Path2Models BMID000000140715, a genome-scale metabolic model of Mobiluncus curtisii (strain ATCC 43063 / DSM 2711 / V125). It holds 1 reaction and 1 gene.
The model assigns no subsystems; reactions are grouped by the KEGG pathway of their KEGG reaction, so a group may be only a fragment of its pathway. Arrows are two-way because the pipeline did not curate directions.

- H(+) + NADH(2-) + benzene + dioxygen <=> cis-1,2-dihydrobenzene-1,2-diol + NAD(+) in the intracellular. benzene,NADH:oxygene 1,2-oxidoreductase (EC 1.14.12.3), encoded by HMPREF0573_RS09195 [HMPREF0573_11880]. KEGG R03543.